A KEGG organism pathway
Organism: Marinobacter nauticus VT8 (Prokaryotes > Bacteria > other Gammaproteobacteria > Marinobacter)
Genes are placed on KEGG's reference pathway by orthology. The organism may not use every step.

[Reactions]
- L-Tyrosine => L-Tyrosyl-tRNA(Tyr). ATP + L-Tyrosine + tRNA(Tyr) <=> AMP + Diphosphate + L-Tyrosyl-tRNA(Tyr) (R02918, EC 6.1.1.1). Catalysed by tyrosyl-tRNA synthetase: Maqu_0697.
- L-Alanine => L-Alanyl-tRNA. ATP + L-Alanine + tRNA(Ala) <=> AMP + Diphosphate + L-Alanyl-tRNA (R03038, EC 6.1.1.7). Catalysed by alanyl-tRNA synthetase: Maqu_0965.
- L-Arginine => L-Arginyl-tRNA(Arg). ATP + L-Arginine + tRNA(Arg) <=> AMP + Diphosphate + L-Arginyl-tRNA(Arg) (R03646, EC 6.1.1.19). Catalysed by arginyl-tRNA synthetase: Maqu_0820.
- L-Asparaginyl-tRNA(Asn) => L-Aspartyl-tRNA(Asn). L-Asparaginyl-tRNA(Asn) + L-Glutamate + Orthophosphate + ADP <=> L-Aspartyl-tRNA(Asn) + L-Glutamine + ATP + H2O (R04212, EC 6.3.5.6). Catalysed by aspartyl-tRNA(Asn)/glutamyl-tRNA(Gln) amidotransferase subunit A: Maqu_2730; aspartyl-tRNA(Asn)/glutamyl-tRNA(Gln) amidotransferase subunit B: Maqu_2731; aspartyl-tRNA(Asn)/glutamyl-tRNA(Gln) amidotransferase subunit C: Maqu_2729.
- L-Cysteine => L-Cysteinyl-tRNA(Cys). ATP + L-Cysteine + tRNA(Cys) <=> AMP + Diphosphate + L-Cysteinyl-tRNA(Cys) (R03650, EC 6.1.1.16). Catalysed by cysteinyl-tRNA synthetase: Maqu_1844.
- L-Glutamine => Glutaminyl-tRNA. ATP + L-Glutamine + tRNA(Gln) <=> AMP + Diphosphate + Glutaminyl-tRNA (R03652, EC 6.1.1.18). Catalysed by glutaminyl-tRNA synthetase: Maqu_1845.
- Glutaminyl-tRNA => L-Glutamyl-tRNA(Gln). Glutaminyl-tRNA + L-Glutamate + Orthophosphate + ADP <=> L-Glutamyl-tRNA(Gln) + L-Glutamine + ATP + H2O (R03905, EC 6.3.5.7). Catalysed by aspartyl-tRNA(Asn)/glutamyl-tRNA(Gln) amidotransferase subunit A: Maqu_2730; aspartyl-tRNA(Asn)/glutamyl-tRNA(Gln) amidotransferase subunit B: Maqu_2731; aspartyl-tRNA(Asn)/glutamyl-tRNA(Gln) amidotransferase subunit C: Maqu_2729.
- Glycine => Glycyl-tRNA(Gly). ATP + Glycine + tRNA(Gly) <=> AMP + Diphosphate + Glycyl-tRNA(Gly) (R03654, EC 6.1.1.14). Catalysed by glycyl-tRNA synthetase alpha chain: Maqu_0039; glycyl-tRNA synthetase beta chain: Maqu_0038.
- L-Histidine => L-Histidyl-tRNA(His). ATP + L-Histidine + tRNA(His) <=> AMP + Diphosphate + L-Histidyl-tRNA(His) (R03655, EC 6.1.1.21). Catalysed by histidyl-tRNA synthetase: Maqu_1128.
- L-Isoleucine => L-Isoleucyl-tRNA(Ile). ATP + L-Isoleucine + tRNA(Ile) <=> AMP + Diphosphate + L-Isoleucyl-tRNA(Ile) (R03656, EC 6.1.1.5). Catalysed by isoleucyl-tRNA synthetase: Maqu_0862.
- L-Leucine => L-Leucyl-tRNA. ATP + L-Leucine + tRNA(Leu) <=> AMP + Diphosphate + L-Leucyl-tRNA (R03657, EC 6.1.1.4). Catalysed by leucyl-tRNA synthetase: Maqu_2744.
- L-Lysine => L-Lysyl-tRNA. ATP + L-Lysine + tRNA(Lys) <=> AMP + Diphosphate + L-Lysyl-tRNA (R03658, EC 6.1.1.6). Catalysed by lysyl-tRNA synthetase, class II: Maqu_2270.
- L-Methionine => L-Methionyl-tRNA. ATP + L-Methionine + tRNA(Met) <=> AMP + Diphosphate + L-Methionyl-tRNA (R03659, EC 6.1.1.10). Catalysed by methionyl-tRNA synthetase: Maqu_0939.
- L-Methionyl-tRNA + 10-Formyltetrahydrofolate <=> Tetrahydrofolate + N-Formylmethionyl-tRNA (R03940, EC 2.1.2.9). Catalysed by methionyl-tRNA formyltransferase: Maqu_0042.
- L-Phenylalanine => L-Phenylalanyl-tRNA(Phe). ATP + L-Phenylalanine + tRNA(Phe) <=> AMP + Diphosphate + L-Phenylalanyl-tRNA(Phe) (R03660, EC 6.1.1.20). Catalysed by phenylalanyl-tRNA synthetase alpha chain: Maqu_2057; phenylalanyl-tRNA synthetase beta chain: Maqu_2056.
- L-Proline => L-Prolyl-tRNA(Pro). ATP + L-Proline + tRNA(Pro) <=> AMP + Diphosphate + L-Prolyl-tRNA(Pro) (R03661, EC 6.1.1.15). Catalysed by prolyl-tRNA synthetase: Maqu_1735.
- L-Serine => L-Seryl-tRNA(Ser). ATP + L-Serine + tRNA(Ser) <=> AMP + Diphosphate + L-Seryl-tRNA(Ser) (R03662, EC 6.1.1.11). Catalysed by seryl-tRNA synthetase: Maqu_1547.
- L-Threonine => L-Threonyl-tRNA(Thr). ATP + L-Threonine + tRNA(Thr) <=> AMP + Diphosphate + L-Threonyl-tRNA(Thr) (R03663, EC 6.1.1.3). Catalysed by threonyl-tRNA synthetase: Maqu_2061.
- L-Tryptophan => L-Tryptophanyl-tRNA(Trp). ATP + L-Tryptophan + tRNA(Trp) <=> AMP + Diphosphate + L-Tryptophanyl-tRNA(Trp) (R03664, EC 6.1.1.2). Catalysed by tryptophanyl-tRNA synthetase: Maqu_1159.
- L-Valine => L-Valyl-tRNA(Val). ATP + L-Valine + tRNA(Val) <=> AMP + Diphosphate + L-Valyl-tRNA(Val) (R03665, EC 6.1.1.9). Catalysed by valyl-tRNA synthetase: Maqu_0959.
- L-Aspartate => L-Aspartyl-tRNA(Asp). tRNA(Asp) + L-Aspartate + ATP <=> L-Aspartyl-tRNA(Asp) + Diphosphate + AMP (R05577, EC 6.1.1.12). Catalysed by aspartyl-tRNA synthetase: Maqu_1707.
- L-Glutamate => L-Glutamyl-tRNA(Glu). tRNA(Glu) + L-Glutamate + ATP <=> L-Glutamyl-tRNA(Glu) + Diphosphate + AMP (R05578, EC 6.1.1.17). Catalysed by glutamyl-tRNA synthetase: Maqu_1891.
- L-Serine => L-Seryl-tRNA(Sec). ATP + L-Serine + tRNA(Sec) <=> AMP + Diphosphate + L-Seryl-tRNA(Sec) (R08218, EC 6.1.1.11). Catalysed by seryl-tRNA synthetase: Maqu_1547.

[Other genes on the map]
- Maqu_R0008: tRNA-Ala [K14218]
- Maqu_R0018: tRNA-Ala [K14218]
- Maqu_R0044: tRNA-Ala [K14218]
- Maqu_R0057: tRNA-Ala [K14218]
- Maqu_R0004: tRNA-Arg [K14219]
- Maqu_R0022: tRNA-Arg [K14219]
- Maqu_R0023: tRNA-Arg [K14219]
- Maqu_R0041: tRNA-Arg [K14219]
- Maqu_R0060: tRNA-Arg [K14219]
- Maqu_R0024: tRNA-Asn [K14220]
- Maqu_R0025: tRNA-Asn [K14220]
- Maqu_R0047: tRNA-Asp [K14221]
- Maqu_R0050: tRNA-Asp [K14221]
- Maqu_R0031: tRNA-Cys [K14222]
- Maqu_R0051: tRNA-Gln [K14223]
- Maqu_R0027: tRNA-Glu [K14224]
- Maqu_R0043: tRNA-Glu [K14224]
- Maqu_R0003: tRNA-Gly [K14225]
- Maqu_R0013: tRNA-Gly [K14225]
- Maqu_R0028: tRNA-Gly [K14225]
- Maqu_R0030: tRNA-Gly [K14225]
- Maqu_R0040: tRNA-His [K14226]
- Maqu_R0007: tRNA-Ile [K14227]
- Maqu_R0017: tRNA-Ile [K14227]
- Maqu_R0058: tRNA-Ile [K14227]
- Maqu_R0026: tRNA-Leu [K14228]
- Maqu_R0033: tRNA-Leu [K14228]
- Maqu_R0039: tRNA-Leu [K14228]
- Maqu_R0053: tRNA-Leu [K14228]
- Maqu_R0063: tRNA-Leu [K14228]
- Maqu_R0032: tRNA-Lys [K14229]
- Maqu_R0037: tRNA-Lys [K14229]
- Maqu_R0038: tRNA-Lys [K14229]
- Maqu_R0005: tRNA-Met [K14230]
- Maqu_R0045: tRNA-Met [K14230]
- Maqu_R0052: tRNA-Met [K14230]
- Maqu_R0061: tRNA-Met [K14230]
- Maqu_R0062: tRNA-Phe [K14231]
- Maqu_R0001: tRNA-Pro [K14232]
- Maqu_R0042: tRNA-Pro [K14232]
- Maqu_R0049: tRNA-Pro [K14232]
- Maqu_R0021: tRNA-Ser [K14233]
- Maqu_R0029: tRNA-Ser [K14233]
- Maqu_R0034: tRNA-Ser [K14233]
- Maqu_R0011: tRNA-Thr [K14234]
- Maqu_R0014: tRNA-Thr [K14234]
- Maqu_R0015: tRNA-Trp [K14235]
- Maqu_R0012: tRNA-Tyr [K14236]
- Maqu_R0036: tRNA-Val [K14237]
- Maqu_R0046: tRNA-Val [K14237]
- Maqu_R0048: tRNA-Val [K14237]

The pathway described above: Aminoacyl-tRNA biosynthesis - Marinobacter nauticus VT8
KEGG pathway maq00970
Class: Genetic Information Processing > Translation
